A KEGG organism pathway
Organism: Providencia stuartii MRSN 2154 (Prokaryotes > Bacteria > Enterobacteria > Providencia) (part 7 of 8)
The steps and any description are KEGG's general ones. This genome's genes are matched to them by orthology.

[Further reactions]
* L-Serine <=> L-Cysteine. L-Serine + Hydrogen sulfide <=> L-Cysteine + H2O (R00891, EC 4.2.1.22). Catalysed by cystathionine beta-synthase: S70_10355.
* L-Serine <=> 5,10-Methylenetetrahydromethanopterin. L-Serine + 5,6,7,8-Tetrahydromethanopterin <=> 5,10-Methylenetetrahydromethanopterin + Glycine + H2O (R09099, EC 2.1.2.1). Catalysed by glycine hydroxymethyltransferase: glyA.
* Chitin <=> N-Acetyl-D-glucosamine. Chitin + H2O <=> N-Acetyl-D-glucosamine + Chitin (R01206, EC 3.2.1.14). Catalysed by chitinase: S70_04020, S70_18895.
* Chitin <=> Chitobiose. Chitin + H2O <=> Chitobiose + Chitin (R02334, EC 3.2.1.14). Catalysed by chitinase: S70_04020, S70_18895.
* Chitobiose <=> N-Acetyl-D-glucosamine. Chitobiose + H2O <=> 2 N-Acetyl-D-glucosamine (R00022, EC 3.2.1.52). Catalysed by beta-N-acetylhexosaminidase: S70_01600, S70_11040; hexosaminidase: S70_05380, S70_16625.
* Uroporphyrinogen I <=> Coproporphyrinogen I. Uroporphyrinogen I <=> Coproporphyrinogen I + 4 CO2 (R04972, EC 4.1.1.37). Catalysed by uroporphyrinogen decarboxylase: S70_08515.
* Heme <=> Heme O. Heme + H2O + trans,trans-Farnesyl diphosphate <=> Heme O + Diphosphate (R07411, EC 2.5.1.141). Catalysed by heme o synthase: S70_06825.
* Hydroxyproline <=> L-1-Pyrroline-3-hydroxy-5-carboxylate. Hydroxyproline + NAD+ <=> L-1-Pyrroline-3-hydroxy-5-carboxylate + NADH + H+ (R03291, EC 1.5.1.2). Catalysed by pyrroline-5-carboxylate reductase: S70_06060.
* Hydroxyproline <=> L-1-Pyrroline-3-hydroxy-5-carboxylate. Hydroxyproline + NADP+ <=> L-1-Pyrroline-3-hydroxy-5-carboxylate + NADPH + H+ (R03293, EC 1.5.1.2). Catalysed by pyrroline-5-carboxylate reductase: S70_06060.
* alpha-D-Ribose 1-phosphate <=> D-Ribose 5-phosphate (R01057, EC 5.4.2.2, 5.4.2.7). Catalysed by phosphoglucomutase: S70_17105; phosphopentomutase: S70_07415.
* UMP <=> UTP. UTP + H2O <=> UMP + Diphosphate (R00662, EC 3.6.1.9, 3.6.1.-). Catalysed by nucleoside triphosphate diphosphatase: mazG; nucleoside triphosphate pyrophosphatase: S70_13965.
* UMP <=> Uridine. UMP + H2O <=> Uridine + Orthophosphate (R00963, EC 3.1.3.5). Catalysed by 5'/3'-nucleotidase: surE; 5'-nucleotidase / UDP-sugar diphosphatase: ushA.
* UMP <=> Uracil. UMP + Diphosphate <=> Uracil + 5-Phospho-alpha-D-ribose 1-diphosphate (R00966, EC 2.4.2.9). Catalysed by uracil phosphoribosyltransferase: S70_01215.
* UMP <=> Uridine. UTP + Uridine <=> UDP + UMP (R00967). Catalysed by uridine kinase: S70_16250.
* UMP <=> Uridine. GTP + Uridine <=> GDP + UMP (R00968, EC 2.7.1.48). Catalysed by uridine kinase: S70_16250.
* UMP <=> Uridine. ITP + Uridine <=> IDP + UMP (R00970). Catalysed by uridine kinase: S70_16250.
* UMP <=> Uridine. dGTP + Uridine <=> dGDP + UMP (R01880). Catalysed by uridine kinase: S70_16250.
* UMP <=> Uridine. dTTP + Uridine <=> dTDP + UMP (R02097). Catalysed by uridine kinase: S70_16250.
* UMP <=> Uridine. dCTP + Uridine <=> dCDP + UMP (R02327). Catalysed by uridine kinase: S70_16250.
* UMP <=> Uridine. dUTP + Uridine <=> dUDP + UMP (R02332). Catalysed by uridine kinase: S70_16250.
* UMP <=> Uracil. UMP + H2O <=> Uracil + D-Ribose 5-phosphate (R12955, EC 3.2.2.10). Catalysed by pyrimidine/purine-5'-nucleotide nucleosidase: S70_14960.
* Riboflavin <=> FMN. FMN + H2O <=> Riboflavin + Orthophosphate (R00548, EC 3.1.3.102, 3.1.3.2). Catalysed by acid phosphatase (class B): aphA (S70_17195); acid phosphatase (class A): S70_15840; FMN hydrolase / 5-amino-6-(5-phospho-D-ribitylamino)uracil phosphatase: S70_11765.
* Thiamin diphosphate <=> Thiamin monophosphate. Thiamin diphosphate + H2O <=> Thiamin monophosphate + Orthophosphate (R00615, EC 3.6.1.-). Catalysed by ribosome biogenesis GTPase / thiamine phosphate phosphatase: S70_11860.
* Thiamin diphosphate <=> Thiamin triphosphate. Thiamin diphosphate + ADP <=> Thiamin triphosphate + AMP (R11319, EC 2.7.4.3). Catalysed by adenylate kinase: adk.
* Inositol 1-phosphate <=> myo-Inositol. Inositol 1-phosphate + H2O <=> myo-Inositol + Orthophosphate (R01185, EC 3.1.3.25). Catalysed by myo-inositol-1(or 4)-monophosphatase: S70_03030, S70_09720.
* myo-Inositol <=> 2,4,6/3,5-Pentahydroxycyclohexanone. myo-Inositol + NAD+ <=> 2,4,6/3,5-Pentahydroxycyclohexanone + NADH + H+ (R01183, EC 1.1.1.18). Catalysed by myo-inositol 2-dehydrogenase / D-chiro-inositol 1-dehydrogenase: S70_04170.
* 2,4,6/3,5-Pentahydroxycyclohexanone <=> 3D-3,5/4-Trihydroxycyclohexane-1,2-dione. 2,4,6/3,5-Pentahydroxycyclohexanone <=> 3D-3,5/4-Trihydroxycyclohexane-1,2-dione + H2O (R02782, EC 4.2.1.44). Catalysed by inosose dehydratase: S70_04140.
* 3D-3,5/4-Trihydroxycyclohexane-1,2-dione <=> 5-Deoxy-D-glucuronate. 3D-3,5/4-Trihydroxycyclohexane-1,2-dione + H2O <=> 5-Deoxy-D-glucuronate (R08603, EC 3.7.1.22). Catalysed by 3D-(3,5/4)-trihydroxycyclohexane-1,2-dione acylhydrolase (decyclizing): S70_04175.
* 5-Deoxy-D-glucuronate <=> 2-Deoxy-5-keto-D-gluconic acid (R08503, EC 5.3.1.30). Catalysed by 5-deoxy-glucuronate isomerase: S70_04135.
* 2-Polyprenyl-6-methoxyphenol <=> 2-Polyprenyl-6-methoxy-1,4-benzoquinone. 2-Polyprenyl-6-methoxyphenol + Oxygen <=> 2-Polyprenyl-6-methoxy-1,4-benzoquinone + H2O (R08773, EC 1.14.13.-). Catalysed by 2-octaprenyl-6-methoxyphenol hydroxylase: S70_03610.
* 2-Polyprenyl-6-methoxy-1,4-benzoquinone <=> 2-Polyprenyl-3-methyl-6-methoxy-1,4-benzoquinone. 2-Polyprenyl-6-methoxy-1,4-benzoquinone + S-Adenosyl-L-methionine <=> 2-Polyprenyl-3-methyl-6-methoxy-1,4-benzoquinone + S-Adenosyl-L-homocysteine (R08774). Catalysed by demethylmenaquinone methyltransferase / 2-methoxy-6-polyprenyl-1,4-benzoquinol methylase: S70_07750.
* 2-Polyprenyl-3-methyl-6-methoxy-1,4-benzoquinone <=> 2-Polyprenyl-3-methyl-5-hydroxy-6-methoxy-1,4-benzoquinone. 2-Polyprenyl-3-methyl-6-methoxy-1,4-benzoquinone + Reduced acceptor + Oxygen <=> 2-Polyprenyl-3-methyl-5-hydroxy-6-methoxy-1,4-benzoquinone + Acceptor + H2O (R08775, EC 1.14.13.-). Catalysed by 3-demethoxyubiquinol 3-hydroxylase: ubiF.
* Links Ubiquinol and Ubiquinone. 2 Ubiquinol + Oxygen + 4 H+ <=> 2 Ubiquinone + 2 H2O + 4 H+ (R11325, EC 7.1.1.7). Catalysed by cytochrome bd ubiquinol oxidase subunit I: S70_15780, S70_19890; cytochrome bd ubiquinol oxidase subunit II: S70_15785, S70_19885.
* Links Ubiquinol and Ubiquinone. 2 Ubiquinol + Oxygen + 8 H+ <=> 2 Ubiquinone + 2 H2O + 8 H+ (R11335, EC 7.1.1.3). Catalysed by cytochrome o ubiquinol oxidase subunit II: S70_06805; cytochrome o ubiquinol oxidase subunit I: S70_06810.
* meso-2,6-Diaminoheptanedioate <=> UDP-N-acetylmuramoyl-L-alanyl-gamma-D-glutamyl-meso-2,6-diaminopimelate. ATP + UDP-N-acetylmuramoyl-L-alanyl-D-glutamate + meso-2,6-Diaminoheptanedioate <=> ADP + Orthophosphate + UDP-N-acetylmuramoyl-L-alanyl-gamma-D-glutamyl-meso-2,6-diaminopimelate (R02788, EC 6.3.2.13). Catalysed by UDP-N-acetylmuramoyl-L-alanyl-D-glutamate--2,6-diaminopimelate ligase: murE (S70_03890).
* UDP-N-acetylmuramoyl-L-alanyl-gamma-D-glutamyl-meso-2,6-diaminopimelate <=> UDP-N-acetylmuramoyl-L-alanyl-D-glutamyl-6-carboxy-L-lysyl-D-alanyl-D-alanine. ATP + UDP-N-acetylmuramoyl-L-alanyl-gamma-D-glutamyl-meso-2,6-diaminopimelate + D-Alanyl-D-alanine <=> ADP + Orthophosphate + UDP-N-acetylmuramoyl-L-alanyl-D-glutamyl-6-carboxy-L-lysyl-D-alanyl-D-alanine (R04617, EC 6.3.2.10). Catalysed by UDP-N-acetylmuramoyl-tripeptide--D-alanyl-D-alanine ligase: S70_03885.
* UDP-N-acetylmuramoyl-L-alanyl-D-glutamyl-6-carboxy-L-lysyl-D-alanyl-D-alanine <=> Undecaprenyl-diphospho-N-acetylmuramoyl-L-alanyl-D-glutamyl-meso-2,6-diaminopimeloyl-D-alanyl-D-alanine. UDP-N-acetylmuramoyl-L-alanyl-D-glutamyl-6-carboxy-L-lysyl-D-alanyl-D-alanine + di-trans,poly-cis-Undecaprenyl phosphate <=> UMP + Undecaprenyl-diphospho-N-acetylmuramoyl-L-alanyl-D-glutamyl-meso-2,6-diaminopimeloyl-D-alanyl-D-alanine (R05630, EC 2.7.8.13). Catalysed by phospho-N-acetylmuramoyl-pentapeptide-transferase: mraY (S70_03880).
* Undecaprenyl-diphospho-N-acetylmuramoyl-L-alanyl-D-glutamyl-meso-2,6-diaminopimeloyl-D-alanyl-D-alanine <=> Undecaprenyl-diphospho-N-acetylmuramoyl-(N-acetylglucosamine)-L-alanyl-D-glutamyl-meso-2,6-diaminopimeloyl-D-alanyl-D-alanine. Undecaprenyl-diphospho-N-acetylmuramoyl-L-alanyl-D-glutamyl-meso-2,6-diaminopimeloyl-D-alanyl-D-alanine + UDP-N-acetyl-alpha-D-glucosamine <=> Undecaprenyl-diphospho-N-acetylmuramoyl-(N-acetylglucosamine)-L-alanyl-D-glutamyl-meso-2,6-diaminopimeloyl-D-alanyl-D-alanine + UDP (R05032, EC 2.4.1.227). Catalysed by UDP-N-acetylglucosamine--N-acetylmuramyl-(pentapeptide) pyrophosphoryl-undecaprenol N-acetylglucosamine transferase: murG (S70_03865).
* UDP-glucose <=> D-Glucose 1-phosphate. UDP-glucose + H2O <=> UMP + D-Glucose 1-phosphate (R00287, EC 3.6.1.9). Catalysed by nucleoside triphosphate diphosphatase: mazG.
* Sucrose <=> D-Glucose + D-Fructose. Sucrose + H2O <=> D-Fructose + D-Glucose (R00801, EC 3.2.1.26). Catalysed by beta-fructofuranosidase: S70_05315.
* UDP-glucose <=> Cellulose. UDP-glucose + Cellulose <=> UDP + Cellulose (R02889, EC 2.4.1.12). Catalysed by cellulose synthase (UDP-forming): S70_06480.
* Cellulose <=> Cellodextrin. Cellulose + H2O <=> Cellulose + Cellodextrin (R11307, EC 3.2.1.4). Catalysed by endoglucanase: S70_02050.
* Cellodextrin <=> Cellobiose (R11308, EC 3.2.1.4). Catalysed by endoglucanase: S70_02050.
* 3-Dehydro-L-gulonate <=> 3-Dehydro-L-gulonate 6-phosphate. 3-Dehydro-L-gulonate + ATP <=> 3-Dehydro-L-gulonate 6-phosphate + ADP (R07127, EC 2.7.1.53). Catalysed by L-xylulokinase: S70_09960.
* L-Xylulose <=> L-Xylulose 5-phosphate. ATP + L-Xylulose <=> ADP + L-Xylulose 5-phosphate (R01901, EC 2.7.1.53). Catalysed by L-xylulokinase: S70_09960.
* O-Succinyl-L-homoserine <=> 2-Oxobutanoate. O-Succinyl-L-homoserine + H2O <=> 2-Oxobutanoate + Succinate + Ammonia (R00999, EC 2.5.1.48). Catalysed by cystathionine gamma-synthase: S70_11205.
* O-Succinyl-L-homoserine <=> L-Homocysteine. O-Succinyl-L-homoserine + Hydrogen sulfide <=> L-Homocysteine + Succinate (R01288, EC 2.5.1.48). Catalysed by cystathionine gamma-synthase: S70_11205.
* Indolepyruvate <=> Indole-3-acetaldehyde. Indolepyruvate <=> Indole-3-acetaldehyde + CO2 (R01974, EC 4.1.1.74). Catalysed by indolepyruvate decarboxylase: S70_05510, S70_19930.
* (Indol-3-yl)acetamide <=> Indole-3-acetate. (Indol-3-yl)acetamide + H2O <=> Indole-3-acetate + Ammonia (R03096, EC 3.5.1.4). Catalysed by amidase: amiE.
* Phenylacetyl-CoA <=> Phenylacetic acid. Phenylacetyl-CoA + H2O <=> Phenylacetic acid + CoA (R09840, EC 3.1.2.-). Catalysed by acyl-CoA thioesterase: S70_09375.
* 3,4-Dihydroxyphenylacetaldehyde <=> 3,4-Dihydroxyphenylacetate. 3,4-Dihydroxyphenylacetaldehyde + NAD+ + H2O <=> 3,4-Dihydroxyphenylacetate + NADH + H+ (R03300, EC 1.2.1.39). Catalysed by phenylacetaldehyde dehydrogenase: S70_07600.
* 3-Hydroxyanthranilate <=> Cinnavalininate. 2 3-Hydroxyanthranilate + 4 Oxygen <=> Cinnavalininate + 2 Superoxide + 2 Hydrogen peroxide + 2 H+ (R02670, EC 1.11.1.6). Catalysed by catalase: S70_02295.
* Nicotinate D-ribonucleotide <=> Nicotinate. Nicotinate D-ribonucleotide + Diphosphate + ADP + Orthophosphate <=> Nicotinate + 5-Phospho-alpha-D-ribose 1-diphosphate + ATP + H2O + H+ (R01724, EC 6.3.4.21). Catalysed by nicotinate phosphoribosyltransferase: S70_17230.
* Nicotinate <=> Nicotinamide. Nicotinamide + H2O <=> Nicotinate + Ammonia (R01268, EC 3.5.1.19). Catalysed by nicotinamidase/pyrazinamidase: S70_00725.
* Nicotinate D-ribonucleotide <=> Deamino-NAD+. Deamino-NAD+ + H2O <=> AMP + Nicotinate D-ribonucleotide (R03004, EC 3.6.1.22, 3.6.1.9). Catalysed by NAD+ diphosphatase: nudC (S70_08520); nucleoside triphosphate diphosphatase: mazG.
* Nicotinate D-ribonucleotide <=> Nicotinate D-ribonucleoside. Nicotinate D-ribonucleotide + H2O <=> Nicotinate D-ribonucleoside + Orthophosphate (R03346, EC 3.1.3.5). Catalysed by 5'/3'-nucleotidase: surE; 5'-nucleotidase / UDP-sugar diphosphatase: ushA.
* Nicotinate D-ribonucleoside <=> Nicotinate. Nicotinate D-ribonucleoside + Orthophosphate <=> Nicotinate + alpha-D-Ribose 1-phosphate + H+ (R02295, EC 2.4.2.1). Catalysed by purine-nucleoside phosphorylase: S70_10690; purine-nucleoside phosphorylase: deoD.
* NAD+ <=> NADP+. ATP + NAD+ <=> ADP + NADP+ (R00104, EC 2.7.1.23). Catalysed by NAD+ kinase: ppnK (S70_03215).
* NAD+ <=> NADP+. NADPH + NAD+ <=> NADP+ + NADH (R00112, EC 1.6.1.1). Catalysed by NAD(P) transhydrogenase: S70_11275.
* NAD+ <=> Nicotinamide. NAD+ + Histone N6-acetyl-L-lysine + H2O <=> Nicotinamide + Histone-L-lysine + O-Acetyl-ADP-ribose + H+ (R10633, EC 2.3.1.286). Catalysed by NAD-dependent protein deacetylase/lipoamidase: S70_01520.
* NAD+ <=> Nicotinamide. NAD+ + Protein N6-acetyl-L-lysine + H2O <=> Nicotinamide + Protein lysine + O-Acetyl-ADP-ribose + H+ (R10634, EC 2.3.1.286). Catalysed by NAD-dependent protein deacetylase/lipoamidase: S70_01520.
* NAD+ <=> NADP+. NADPH + NAD+ + H+ <=> NADP+ + NADH + H+ (R13176, EC 7.1.1.1). Catalysed by proton-translocating NAD(P)+ transhydrogenase subunit alpha: pntA (S70_20540); proton-translocating NAD(P)+ transhydrogenase subunit beta: pntB (S70_20545).
* dGDP <=> dGTP. dGTP + Pyruvate <=> dGDP + Phosphoenolpyruvate (R01858, EC 2.7.1.40). Catalysed by pyruvate kinase: S70_19535, S70_20325.
* dGDP <=> dGMP. ATP + dGMP <=> ADP + dGDP (R02090, EC 2.7.4.8). Catalysed by guanylate kinase: gmk.
* dCDP <=> dCMP. ATP + dCMP <=> ADP + dCDP (R01665, EC 2.7.4.25). Catalysed by CMP/dCMP kinase: cmk.
* L-Alanine <=> D-Alanine (R00401, EC 5.1.1.1). Catalysed by alanine racemase: S70_00760, alr (S70_07950).
* Formate <=> CO2. Formate + NAD+ <=> H+ + CO2 + NADH (R00519, EC 1.17.1.9). Catalysed by formate dehydrogenase major subunit: S70_10550, S70_10555; formate dehydrogenase iron-sulfur subunit: S70_10560; formate dehydrogenase subunit gamma: S70_10565.
* Formyl-CoA <=> Oxalyl-CoA. Oxalyl-CoA <=> Formyl-CoA + CO2 (R01908, EC 4.1.1.8). Catalysed by oxalyl-CoA decarboxylase: S70_10575.
* Formyl-CoA + Oxalate <=> Oxalyl-CoA + Formate. Formyl-CoA + Oxalate <=> Formate + Oxalyl-CoA (R07290, EC 2.8.3.16). Catalysed by formyl-CoA transferase: S70_10570, S70_10585.
* 4-Guanidinobutanamide <=> 4-Guanidinobutanoate. 4-Guanidinobutanamide + H2O <=> 4-Guanidinobutanoate + Ammonia (R03180, EC 3.5.1.4). Catalysed by amidase: amiE.
* L-Arginine <=> D-Arginine (R00567, EC 5.1.1.10). Catalysed by amino-acid racemase: S70_19760; amino-acid racemase: S70_00955.
* D-Arginine <=> 5-Guanidino-2-oxopentanoate. D-Arginine + 2-Oxo acid <=> 5-Guanidino-2-oxopentanoate + D-Amino acid (R02924, EC 2.6.1.21). Catalysed by D-alanine transaminase: S70_01940.
* Indole <=> L-Tryptophan. L-Tryptophan + H2O <=> Indole + Pyruvate + Ammonia (R00673, EC 4.1.99.1). Catalysed by tryptophanase: tnaA (S70_13785).
* Indole <=> L-Tryptophan. L-Serine + Indole <=> L-Tryptophan + H2O (R00674, EC 4.2.1.20). Catalysed by tryptophan synthase alpha chain: S70_00545; tryptophan synthase beta chain: S70_00540.
* Pyridoxal phosphate <=> Pyridoxamine phosphate. Pyridoxamine phosphate + H2O + Oxygen <=> Pyridoxal phosphate + Ammonia + Hydrogen peroxide (R00277, EC 1.4.3.5). Catalysed by pyridoxamine 5'-phosphate oxidase: S70_19625.
* Pyridoxamine phosphate <=> Pyridoxamine. ATP + Pyridoxamine <=> ADP + Pyridoxamine phosphate (R02493, EC 2.7.1.35). Catalysed by pyridoxine kinase: S70_19635, pdxK.
* D-Gluconic acid <=> 6-Phospho-D-gluconate. ATP + D-Gluconic acid <=> ADP + 6-Phospho-D-gluconate (R01737, EC 2.7.1.12). Catalysed by gluconokinase: gntK (S70_08275).
* O-Phospho-L-serine <=> L-Cysteine. O-Phospho-L-serine + Hydrogen sulfide <=> L-Cysteine + Orthophosphate (R07274, EC 2.5.1.47). Catalysed by cysteine synthase: S70_02825.
* Thiamine <=> Thiamin monophosphate. ATP + Thiamine <=> ADP + Thiamin monophosphate (R02134, EC 2.7.1.89). Catalysed by thiamine kinase: S70_01605.
* Thymine <=> Thymidine. Thymidine + Orthophosphate <=> Thymine + 2-Deoxy-D-ribose 1-phosphate (R01570, EC 2.4.2.4). Catalysed by thymidine phosphorylase: S70_07420.
* Thymidine <=> dTMP. ATP + Thymidine <=> ADP + dTMP (R01567, EC 2.7.1.21). Catalysed by thymidine kinase: S70_00655.
* dTTP <=> dTMP. dTTP + H2O <=> dTMP + Diphosphate (R11323, EC 3.6.1.9, 3.6.1.-). Catalysed by nucleoside triphosphate diphosphatase: mazG; nucleoside triphosphate pyrophosphatase: S70_13965.
* dTMP <=> Thymine. dTMP + H2O <=> Thymine + 2-Deoxy-D-ribose 1-phosphate (R12956, EC 3.2.2.10). Catalysed by pyrimidine/purine-5'-nucleotide nucleosidase: S70_14960.
* Thymidine <=> dTMP. dTMP + H2O <=> Thymidine + Orthophosphate (R01569, EC 3.1.3.5, 3.1.3.89). Catalysed by 5'/3'-nucleotidase: surE; 5'-deoxynucleotidase: S70_02420; 5'-nucleotidase / UDP-sugar diphosphatase: ushA.
* 7,8-Diaminononanoate <=> 8-Amino-7-(carboxyamino)nonanoate. 7,8-Diaminononanoate + CO2 <=> 8-Amino-7-(carboxyamino)nonanoate (R12933, EC 6.3.3.3). Catalysed by dethiobiotin synthetase: S70_00300, bioD.
* 3-Hydroxypimeloyl-CoA <=> 3-Oxopimeloyl-CoA. 3-Hydroxypimeloyl-CoA + NAD+ <=> 3-Oxopimeloyl-CoA + NADH + H+ (R05305, EC 1.1.1.35). Catalysed by 3-hydroxyacyl-CoA dehydrogenase / enoyl-CoA hydratase / 3-hydroxybutyryl-CoA epimerase: fadJ; 3-hydroxyacyl-CoA dehydrogenase / enoyl-CoA hydratase / 3-hydroxybutyryl-CoA epimerase / enoyl-CoA isomerase: fadB.
* 3-Oxopimeloyl-CoA <=> Glutaryl-CoA. 3-Oxopimeloyl-CoA + CoA <=> Glutaryl-CoA + Acetyl-CoA (R05586, EC 2.3.1.16). Catalysed by acetyl-CoA acyltransferase: fadI, fadA.
* Biotin <=> Biotinyl-5'-AMP. ATP + Biotin <=> Diphosphate + Biotinyl-5'-AMP (R01074, EC 6.3.4.15). Catalysed by BirA family transcriptional regulator, biotin operon repressor / biotin---[acetyl-CoA-carboxylase] ligase: S70_11310.
* Biotinyl-5'-AMP <=> Holo-[carboxylase]. Biotinyl-5'-AMP + Apo-[carboxylase] <=> AMP + Holo-[carboxylase] (R05145, EC 6.3.4.15). Catalysed by BirA family transcriptional regulator, biotin operon repressor / biotin---[acetyl-CoA-carboxylase] ligase: S70_11310.
* HCO3- <=> CO2. HCO3- + H+ <=> CO2 + H2O (R10092, EC 4.2.1.1). Catalysed by carbonic anhydrase: S70_05205.
* Starch <=> alpha-D-Glucose. Starch + H2O <=> D-Glucose + Starch (R01790, EC 3.2.1.3). Catalysed by glucoamylase: S70_09615.
* Tetrahydrobiopterin <=> 7,8-Dihydrobiopterin. Tetrahydrobiopterin + NADP+ <=> 7,8-Dihydrobiopterin + NADPH + H+ (R11765, EC 1.5.1.3). Catalysed by dihydrofolate reductase: folA.
* O-Acetyl-L-serine <=> S-Sulfo-L-cysteine. O-Acetyl-L-serine + Thiosulfate <=> S-Sulfo-L-cysteine + Acetate (R03132, EC 2.5.1.144). Catalysed by S-sulfo-L-cysteine synthase (O-acetyl-L-serine-dependent): cysM (S70_02860).
* Galactosylceramide <=> Sulfatide. Sulfatide + H2O <=> Galactosylceramide + Sulfate (R04856, EC 3.1.6.1). Catalysed by arylsulfatase: S70_17830.
* Reduced FMN <=> FMN. Reduced FMN + NADP+ <=> FMN + NADPH + H+ (R05706, EC 1.5.1.38). Catalysed by FMN reductase: S70_01510.
* Reduced FMN <=> Prenylated FMNH2. Dimethylallyl phosphate + Reduced FMN <=> Prenylated FMNH2 + Orthophosphate (R11225, EC 2.5.1.129). Catalysed by flavin prenyltransferase: S70_02495.
* 2-Hydroxyhepta-2,4-dienedioate <=> 2,4-Dihydroxyhept-2-enedioate. 2-Hydroxyhepta-2,4-dienedioate + H2O <=> 2,4-Dihydroxyhept-2-enedioate (R06897, EC 4.2.1.-). Catalysed by 2-oxo-hept-3-ene-1,7-dioate hydratase: S70_06455.
* 2-Oxohept-3-enedioate <=> 2,4-Dihydroxyhept-2-enedioate. 2-Oxohept-3-enedioate + H2O <=> 2,4-Dihydroxyhept-2-enedioate (R04132, EC 4.2.1.-). Catalysed by 2-oxo-hept-3-ene-1,7-dioate hydratase: S70_06455.
* S-(Hydroxymethyl)glutathione <=> S-Formylglutathione. S-(Hydroxymethyl)glutathione + NAD+ <=> S-Formylglutathione + NADH + H+ (R06983, EC 1.1.1.284). Catalysed by S-(hydroxymethyl)glutathione dehydrogenase / alcohol dehydrogenase: S70_20825.
* S-Formylglutathione <=> Formate. S-Formylglutathione + H2O <=> Formate + Glutathione (R00527, EC 3.1.2.12). Catalysed by S-formylglutathione hydrolase: S70_20830.
* D-Galactaro-1,4-lactone <=> 5-Dehydro-4-deoxy-D-glucarate (R10847, EC 5.5.1.27). Catalysed by D-galactarolactone cycloisomerase: S70_13550.
* Molybdoenzyme molybdenum cofactor <=> Guanylyl molybdenum cofactor. Molybdoenzyme molybdenum cofactor + GTP <=> Guanylyl molybdenum cofactor + Diphosphate (R11581, EC 2.7.7.77). Catalysed by molybdenum cofactor guanylyltransferase: S70_08885.
* 5-Oxoproline <=> L-Glutamate. ATP + 5-Oxoproline + 2 H2O <=> ADP + Orthophosphate + L-Glutamate (R00251, EC 3.5.2.9). Catalysed by 5-oxoprolinase (ATP-hydrolysing) subunit A: S70_02015.
* Propanoate <=> Propanoyl-CoA. ATP + Propanoate + CoA <=> AMP + Diphosphate + Propanoyl-CoA (R00925, EC 6.2.1.1). Catalysed by acetyl-CoA synthetase: S70_10185.
* Propanoate <=> Propanoyl phosphate. ATP + Propanoate <=> ADP + Propanoyl phosphate (R01353, EC 2.7.2.1). Catalysed by acetate kinase: S70_02445.
* D-Galactosamine 6-phosphate <=> D-Tagatose 6-phosphate. D-Galactosamine 6-phosphate + H2O <=> D-Tagatose 6-phosphate + Ammonia (R08365, EC 3.5.99.-). Catalysed by D-galactosamine 6-phosphate deaminase/isomerase: S70_08825.
* D-Tagatose 6-phosphate <=> D-Tagatose 1,6-bisphosphate. D-Tagatose 6-phosphate + ATP <=> D-Tagatose 1,6-bisphosphate + ADP (R03236, EC 2.7.1.11). Catalysed by 6-phosphofructokinase 1: S70_11025.
* D-Tagatose 1,6-bisphosphate <=> D-Glyceraldehyde 3-phosphate. D-Tagatose 1,6-bisphosphate <=> Glycerone phosphate + D-Glyceraldehyde 3-phosphate (R01069, EC 4.1.2.40). Catalysed by tagatose 1,6-diphosphate aldolase GatY/KbaY: gatY (S70_08795); D-tagatose-1,6-bisphosphate aldolase subunit GatZ/KbaZ: S70_08830.
* D-Tagatose 6-phosphate <=> D-Tagatose 1,6-bisphosphate. CTP + D-Tagatose 6-phosphate <=> CDP + D-Tagatose 1,6-bisphosphate (R03237, EC 2.7.1.11). Catalysed by 6-phosphofructokinase 1: S70_11025.
* D-Tagatose 6-phosphate <=> D-Tagatose 1,6-bisphosphate. UTP + D-Tagatose 6-phosphate <=> UDP + D-Tagatose 1,6-bisphosphate (R03238, EC 2.7.1.11). Catalysed by 6-phosphofructokinase 1: S70_11025.
* D-Tagatose 6-phosphate <=> D-Tagatose 1,6-bisphosphate. ITP + D-Tagatose 6-phosphate <=> IDP + D-Tagatose 1,6-bisphosphate (R03239, EC 2.7.1.11). Catalysed by 6-phosphofructokinase 1: S70_11025.
* myo-Inositol 4-phosphate <=> myo-Inositol. myo-Inositol 4-phosphate + H2O <=> myo-Inositol + Orthophosphate (R01186, EC 3.1.3.25). Catalysed by myo-inositol-1(or 4)-monophosphatase: S70_03030, S70_09720.
* Glycerone <=> Glycerone phosphate. Phosphoenolpyruvate + Glycerone <=> Pyruvate + Glycerone phosphate (R01012, EC 2.7.1.121). Catalysed by phosphoenolpyruvate---glycerone phosphotransferase subunit DhaK: S70_13260, S70_13630; phosphoenolpyruvate---glycerone phosphotransferase subunit DhaL: S70_13265, S70_13625; phosphoenolpyruvate---glycerone phosphotransferase subunit DhaM: S70_05330.
* Putrescine <=> N-Acetylputrescine. Acetyl-CoA + Putrescine <=> CoA + N-Acetylputrescine (R01154, EC 2.3.1.57). Catalysed by diamine N-acetyltransferase: S70_01230, S70_07020, S70_12340, S70_20850.
* 3,4-Dihydroxymandelaldehyde <=> 3,4-Dihydroxyphenylethyleneglycol. 3,4-Dihydroxyphenylethyleneglycol + NAD+ <=> 3,4-Dihydroxymandelaldehyde + NADH + H+ (R04880, EC 1.1.1.1). Catalysed by S-(hydroxymethyl)glutathione dehydrogenase / alcohol dehydrogenase: S70_20825; acetaldehyde dehydrogenase / alcohol dehydrogenase: S70_00650.
* L-Glutamate 5-semialdehyde <=> L-Glutamate. L-Glutamate 5-semialdehyde + NAD+ + H2O <=> L-Glutamate + NADH + H+ (R00245, EC 1.2.1.88). Catalysed by RHH-type transcriptional regulator, proline utilization regulon repressor / proline dehydrogenase / delta 1-pyrroline-5-carboxylate dehydrogenase: putA.
* 3'-Phosphoadenylyl sulfate <=> Adenylyl sulfate. 3'-Phosphoadenylyl sulfate + H2O <=> Adenylyl sulfate + Orthophosphate (R00508, EC 3.1.3.7). Catalysed by 3'(2'), 5'-bisphosphate nucleotidase: S70_11985.
* Galactitol <=> Galactitol 1-phosphate. Galactitol + Protein N(pi)-phospho-L-histidine <=> Galactitol 1-phosphate + Protein histidine (R05570, EC 2.7.1.200). Catalysed by galactitol PTS system EIIA component: S70_17925; galactitol PTS system EIIB component: S70_17910; galactitol PTS system EIIC component: S70_09975, S70_17915.
* Raffinose <=> Melibiose. Raffinose + H2O <=> Melibiose + D-Fructose (R02410, EC 3.2.1.26). Catalysed by beta-fructofuranosidase: S70_05315.
* Stachyose <=> D-Gal alpha 1->6D-Gal alpha 1->6D-Glucose. Stachyose + H2O <=> D-Gal alpha 1->6D-Gal alpha 1->6D-Glucose + D-Fructose (R03635, EC 3.2.1.26). Catalysed by beta-fructofuranosidase: S70_05315.
* sn-Glycerol 3-phosphate <=> Glycerone phosphate. sn-Glycerol 3-phosphate + NAD+ <=> Glycerone phosphate + NADH + H+ (R00842, EC 1.1.1.94). Catalysed by glycerol-3-phosphate dehydrogenase (NAD(P)+): gpsA (S70_10895).
* sn-Glycerol 3-phosphate <=> Glycerone phosphate. sn-Glycerol 3-phosphate + NADP+ <=> Glycerone phosphate + NADPH + H+ (R00844, EC 1.1.1.94). Catalysed by glycerol-3-phosphate dehydrogenase (NAD(P)+): gpsA.
* sn-Glycerol 3-phosphate <=> Glycerol. ATP + Glycerol <=> ADP + sn-Glycerol 3-phosphate (R00847, EC 2.7.1.30). Catalysed by glycerol kinase: S70_11080.
* sn-Glycerol 3-phosphate <=> Glycerone phosphate. sn-Glycerol 3-phosphate + FAD <=> Glycerone phosphate + FADH2 (R00848, EC 1.1.5.3). Catalysed by glycerol-3-phosphate dehydrogenase: glpD (S70_09280), glpA (S70_13600); glycerol-3-phosphate dehydrogenase subunit B: S70_13605; glycerol-3-phosphate dehydrogenase subunit C: glpC (S70_13615).
* sn-Glycerol 3-phosphate <=> 1-Acyl-sn-glycerol 3-phosphate. Acyl phosphate + sn-Glycerol 3-phosphate <=> 1-Acyl-sn-glycerol 3-phosphate + Orthophosphate (R12241, EC 2.3.1.275). Catalysed by acyl phosphate:glycerol-3-phosphate acyltransferase: S70_14540.
* 1-Organyl-2-lyso-sn-glycero-3-phosphocholine <=> 1-Radyl-2-acyl-sn-glycero-3-phosphocholine. 1-Radyl-2-acyl-sn-glycero-3-phosphocholine + H2O <=> 1-Organyl-2-lyso-sn-glycero-3-phosphocholine + Carboxylate (R07387, EC 3.1.1.4). Catalysed by phospholipase A1/A2: S70_11815.
* 1,2-Diacyl-sn-glycerol <=> Phosphatidate. ATP + 1,2-Diacyl-sn-glycerol <=> ADP + Phosphatidate (R02240, EC 2.7.1.107). Catalysed by diacylglycerol kinase (ATP): S70_08380.
* N-Acetyl-D-glucosamine 6-phosphate <=> D-Glucosamine 6-phosphate. N-Acetyl-D-glucosamine 6-phosphate + H2O <=> D-Glucosamine 6-phosphate + Acetate (R02059, EC 3.5.1.25). Catalysed by N-acetylglucosamine-6-phosphate deacetylase: S70_15545.
* N-Acetyl-D-glucosamine 6-phosphate <=> N-Acetylmuramic acid 6-phosphate. (R)-Lactate + N-Acetyl-D-glucosamine 6-phosphate <=> N-Acetylmuramic acid 6-phosphate + H2O (R08555, EC 4.2.1.126). Catalysed by N-acetylmuramic acid 6-phosphate etherase: S70_08735.
* Globotriaosylceramide <=> Globoside. H2O + Globoside <=> N-Acetyl-D-galactosamine + Globotriaosylceramide (R05963, EC 3.2.1.52). Catalysed by hexosaminidase: S70_05380, S70_16625.
* GM3 <=> GM2. GM2 + H2O <=> GM3 + N-Acetyl-D-galactosamine (R06004, EC 3.2.1.52). Catalysed by hexosaminidase: S70_05380, S70_16625.
* 4-Deoxy-L-threo-hex-4-enopyranuronate <=> 5-Dehydro-4-deoxy-D-glucuronate (R13196, EC 4.2.99.25). Catalysed by unsaturated pyranuronate lyase: S70_13560.
* CDP-diacylglycerol <=> Phosphatidylglycerophosphate. CDP-diacylglycerol + sn-Glycerol 3-phosphate <=> CMP + Phosphatidylglycerophosphate (R01801, EC 2.7.8.5). Catalysed by CDP-diacylglycerol---glycerol-3-phosphate 3-phosphatidyltransferase: S70_18655.
* Phosphatidylglycerophosphate <=> Phosphatidylglycerol. Phosphatidylglycerophosphate + H2O <=> Phosphatidylglycerol + Orthophosphate (R02029, EC 3.1.3.27). Catalysed by phosphatidylglycerophosphatase B: S70_00430.
* Cardiolipin <=> Phosphatidylglycerol. 2 Phosphatidylglycerol <=> Cardiolipin + Glycerol (R07390, EC 2.7.8.-). Catalysed by cardiolipin synthase A/B: cls (S70_00605).
* D-Glucose 6-phosphate <=> D-Fructose 6-phosphate (R00771, EC 5.3.1.9). Catalysed by glucose-6-phosphate isomerase: pgi.
* D-Ornithine <=> 5-Amino-2-oxopentanoic acid. D-Ornithine + 2-Oxo acid <=> 5-Amino-2-oxopentanoic acid + D-Amino acid (R02459, EC 2.6.1.21). Catalysed by D-alanine transaminase: S70_01940.
* Lactosylceramide sulfate <=> Gangliotriaosylceramide-II3 sulfate. Gangliotriaosylceramide-II3 sulfate + H2O <=> Lactosylceramide sulfate + N-Acetyl-D-galactosamine (R12963, EC 3.2.1.52). Catalysed by hexosaminidase: S70_05380, S70_16625.
* Glutathione <=> Cys-Gly. Glutathione + H2O <=> Cys-Gly + L-Glutamate (R00494, EC 3.4.19.13). Catalysed by gamma-glutamyltranspeptidase / glutathione hydrolase: S70_06935.
* Cys-Gly <=> Glycine + L-Cysteine. Cys-Gly + H2O <=> L-Cysteine + Glycine (R00899, EC 3.4.11.1, 3.4.11.2, 3.4.11.23, 3.4.13.-). Catalysed by leucyl aminopeptidase: S70_12460; aminopeptidase N: pepN (S70_17235); dipeptidase D: S70_05915; PepB aminopeptidase: S70_02980.
* Glutathione <=> (5-L-Glutamyl)-L-amino acid. Glutathione + L-Amino acid <=> Cys-Gly + (5-L-Glutamyl)-L-amino acid (R01262, EC 2.3.2.2). Catalysed by gamma-glutamyltranspeptidase / glutathione hydrolase: S70_06935.
* Glutathione <=> R-S-Glutathione. RX + Glutathione <=> Halide + R-S-Glutathione (R03522, EC 2.5.1.18). Catalysed by glutathione S-transferase: S70_04110, S70_08050, S70_16350, S70_17890, S70_19640, S70_19770.
* R-S-Glutathione <=> R-S-Cysteinylglycine. R-S-Glutathione + H2O <=> R-S-Cysteinylglycine + L-Glutamate (R03916, EC 2.3.2.2). Catalysed by gamma-glutamyltranspeptidase / glutathione hydrolase: S70_06935.
* R-S-Cysteinylglycine <=> S-Substituted L-cysteine. R-S-Cysteinylglycine + H2O <=> S-Substituted L-cysteine + Glycine (R04951, EC 3.4.11.1, 3.4.11.2, 3.4.11.23, 3.4.13.-). Catalysed by leucyl aminopeptidase: S70_12460; aminopeptidase N: pepN; dipeptidase D: S70_05915; PepB aminopeptidase: S70_02980.
* Glutathione disulfide <=> Glutathione. 2 Glutathione + NADP+ <=> Glutathione disulfide + NADPH + H+ (R00115, EC 1.8.1.7). Catalysed by glutathione reductase (NADPH): S70_08895.
* Tetrathionate <=> Thiosulfate. Tetrathionate + 2 e- <=> 2 Thiosulfate (R10150). Catalysed by tetrathionate reductase subunit A: S70_17775; tetrathionate reductase subunit B: S70_17765; tetrathionate reductase subunit C: S70_17770.

Name of this pathway: Metabolic pathways - Providencia stuartii MRSN 2154
KEGG pathway psi01100
